AGORA2 Sarcina nov ERR171255: Inositol phosphate metabolism
Organism: Sarcina nov ERR171255
7 reactions and 7 genes.

- myo-inositol + NAD+ → 2-Inosose + H+ + NADH in the cytosol. inositol 2 dehydrogenase (EC 1.1.1.18), encoded by ERR171255.contigs.RAST.CDS.2147 or ERR171255.contigs.RAST.CDS.2148. MetaNetX MNXR3109.
- 2-Inosose → D-2,3-Diketo 4-deoxy-epi-inositol + H2O in the cytosol. 2-Inosose dehydratase (EC 4.2.1.44), encoded by ERR171255.contigs.RAST.CDS.2150. MetaNetX MNXR73960.
- D-2,3-Diketo 4-deoxy-epi-inositol + H2O → 2-deoxy-5-keto-D-gluconic acid + H+ in the cytosol. D-2,3-Diketo 4-deoxy-epi-inositol dehydratase (EC 3.7.1), encoded by ERR171255.contigs.RAST.CDS.2152. MetaNetX MNXR87216.
- 5-Deoxy glucuronic acid ⇌ 2-deoxy-5-keto-D-gluconic acid in the cytosol. 5-deoxy-glucuronate isomerase (EC 5.3.1.-) (EC 5.3.1.30), encoded by ERR171255.contigs.RAST.CDS.2153. MetaNetX MNXR18179.
- ATP + 2-deoxy-5-keto-D-gluconic acid → ADP + 6-phosphonato-5-dehydro-2-deoxy-D-gluconate(3-) + H+ in the cytosol. 2-Deoxy-5-Keto-D-gluconate kinase (EC 2.7.1.92), encoded by ERR171255.contigs.RAST.CDS.2153 and ERR171255.contigs.RAST.CDS.2154. MetaNetX MNXR8291.
- 6-phosphonato-5-dehydro-2-deoxy-D-gluconate(3-) → Dihydroxyacetone phosphate + 3-oxopropanoate in the cytosol. 2-Deoxy-5-keto-D-gluconate 6-phosphate aldolase (EC 4.1.2.29), encoded by ERR171255.contigs.RAST.CDS.2155. MetaNetX MNXR7164.
- D-2,3-Diketo 4-deoxy-epi-inositol + H2O → 5-Deoxy glucuronic acid + H+ in the cytosol. D-2,3-Dikety 4-deoxy-epi-inisitol dehydratase (EC 3.7.1.22), encoded by ERR171255.contigs.RAST.CDS.2152. MetaNetX MNXR75503.